Fatty acid metabolism - Terrisporobacter glycolicus
KEGG pathway tgc01212
Organism: Terrisporobacter glycolicus (Prokaryotes > Bacteria > Clostridia > Terrisporobacter)
Genes are placed on KEGG's reference pathway by orthology. The organism may not use every step.
Only part of this genome's gene assignments is listed here.
Class: Pathway map

## Fatty acid biosynthesis, elongation (module M00083, complete in this genome)
(1) Acetyl-[acyl-carrier protein] + Malonyl-[acyl-carrier protein] => Acetoacetyl-[acp]. Acetyl-[acyl-carrier protein] + Malonyl-[acyl-carrier protein] <=> Acetoacetyl-[acp] + CO2 + Acyl-carrier protein (R04355, EC 2.3.1.179). Catalysed by 3-oxoacyl-[acyl-carrier-protein] synthase II: fabF (L0P85_01830).
(2) Acetoacetyl-[acp] => (3R)-3-Hydroxybutanoyl-[acyl-carrier protein]. (3R)-3-Hydroxybutanoyl-[acyl-carrier protein] + NADP+ <=> Acetoacetyl-[acp] + NADPH + H+ (R04533, EC 1.1.1.100). Catalysed by 3-oxoacyl-[acyl-carrier protein] reductase: fabG (L0P85_01825), fabG (L0P85_09905), L0P85_15495.
(3) (3R)-3-Hydroxybutanoyl-[acyl-carrier protein] => But-2-enoyl-[acyl-carrier protein]. (3R)-3-Hydroxybutanoyl-[acyl-carrier protein] <=> But-2-enoyl-[acyl-carrier protein] + H2O (R04428, EC 4.2.1.59). Catalysed by 3-hydroxyacyl-[acyl-carrier-protein] dehydratase: fabZ (L0P85_01840).
(4) But-2-enoyl-[acyl-carrier protein] => Butyryl-[acp]. Butyryl-[acp] + NAD+ <=> But-2-enoyl-[acyl-carrier protein] + NADH + H+ (R04429, EC 1.3.1.9). Catalysed by enoyl-[acyl-carrier protein] reductase / trans-2-enoyl-CoA reductase (NAD+): L0P85_15470; enoyl-[acyl-carrier protein] reductase II: fabK (L0P85_01815).
(5) Butyryl-[acp] + Malonyl-[acyl-carrier protein] => 3-Oxohexanoyl-[acp]. Butyryl-[acp] + Malonyl-[acyl-carrier protein] <=> 3-Oxohexanoyl-[acp] + CO2 + Acyl-carrier protein (R04952, EC 2.3.1.179). Catalysed by 3-oxoacyl-[acyl-carrier-protein] synthase II: fabF.
(6) 3-Oxohexanoyl-[acp] => (3R)-3-Hydroxyhexanoyl-[acyl-carrier protein]. (3R)-3-Hydroxyhexanoyl-[acyl-carrier protein] + NADP+ <=> 3-Oxohexanoyl-[acp] + NADPH + H+ (R04953, EC 1.1.1.100). Catalysed by 3-oxoacyl-[acyl-carrier protein] reductase: fabG, L0P85_15495.
(7) (3R)-3-Hydroxyhexanoyl-[acyl-carrier protein] => trans-Hex-2-enoyl-[acp]. (3R)-3-Hydroxyhexanoyl-[acyl-carrier protein] <=> trans-Hex-2-enoyl-[acp] + H2O (R04954, EC 4.2.1.59). Catalysed by 3-hydroxyacyl-[acyl-carrier-protein] dehydratase: fabZ.
(8) trans-Hex-2-enoyl-[acp] => Hexanoyl-[acp]. Hexanoyl-[acp] + NAD+ <=> trans-Hex-2-enoyl-[acp] + NADH + H+ (R04955, EC 1.3.1.9). Catalysed by enoyl-[acyl-carrier protein] reductase / trans-2-enoyl-CoA reductase (NAD+): L0P85_15470; enoyl-[acyl-carrier protein] reductase II: fabK.
(9) Hexanoyl-[acp] + Malonyl-[acyl-carrier protein] => 3-Oxooctanoyl-[acp]. Hexanoyl-[acp] + Malonyl-[acyl-carrier protein] <=> 3-Oxooctanoyl-[acp] + CO2 + Acyl-carrier protein (R04957, EC 2.3.1.179). Catalysed by 3-oxoacyl-[acyl-carrier-protein] synthase II: fabF.
(10) 3-Oxooctanoyl-[acp] => (3R)-3-Hydroxyoctanoyl-[acyl-carrier protein]. (3R)-3-Hydroxyoctanoyl-[acyl-carrier protein] + NADP+ <=> 3-Oxooctanoyl-[acp] + NADPH + H+ (R04536, EC 1.1.1.100). Catalysed by 3-oxoacyl-[acyl-carrier protein] reductase: fabG, L0P85_15495.
(11) (3R)-3-Hydroxyoctanoyl-[acyl-carrier protein] => trans-Oct-2-enoyl-[acp]. (3R)-3-Hydroxyoctanoyl-[acyl-carrier protein] <=> trans-Oct-2-enoyl-[acp] + H2O (R04537, EC 4.2.1.59). Catalysed by 3-hydroxyacyl-[acyl-carrier-protein] dehydratase: fabZ.
(12) trans-Oct-2-enoyl-[acp] => Octanoyl-[acp]. Octanoyl-[acp] + NAD+ <=> trans-Oct-2-enoyl-[acp] + NADH + H+ (R04958, EC 1.3.1.9). Catalysed by enoyl-[acyl-carrier protein] reductase / trans-2-enoyl-CoA reductase (NAD+): L0P85_15470; enoyl-[acyl-carrier protein] reductase II: fabK.
(13) Octanoyl-[acp] + Malonyl-[acyl-carrier protein] => 3-Oxodecanoyl-[acp]. Octanoyl-[acp] + Malonyl-[acyl-carrier protein] <=> 3-Oxodecanoyl-[acp] + CO2 + Acyl-carrier protein (R04960, EC 2.3.1.179). Catalysed by 3-oxoacyl-[acyl-carrier-protein] synthase II: fabF.
(14) 3-Oxodecanoyl-[acp] => (3R)-3-Hydroxydecanoyl-[acyl-carrier protein]. (3R)-3-Hydroxydecanoyl-[acyl-carrier protein] + NADP+ <=> 3-Oxodecanoyl-[acp] + NADPH (R04534, EC 1.1.1.100). Catalysed by 3-oxoacyl-[acyl-carrier protein] reductase: fabG, L0P85_15495.
(15) (3R)-3-Hydroxydecanoyl-[acyl-carrier protein] => trans-Dec-2-enoyl-[acp]. (3R)-3-Hydroxydecanoyl-[acyl-carrier protein] <=> trans-Dec-2-enoyl-[acp] + H2O (R04535, EC 4.2.1.59). Catalysed by 3-hydroxyacyl-[acyl-carrier-protein] dehydratase: fabZ.
(16) trans-Dec-2-enoyl-[acp] => Decanoyl-[acp]. Decanoyl-[acp] + NAD+ <=> trans-Dec-2-enoyl-[acp] + NADH + H+ (R04961, EC 1.3.1.9). Catalysed by enoyl-[acyl-carrier protein] reductase / trans-2-enoyl-CoA reductase (NAD+): L0P85_15470; enoyl-[acyl-carrier protein] reductase II: fabK.
(17) Decanoyl-[acp] + Malonyl-[acyl-carrier protein] => 3-Oxododecanoyl-[acp]. Decanoyl-[acp] + Malonyl-[acyl-carrier protein] <=> 3-Oxododecanoyl-[acp] + CO2 + Acyl-carrier protein (R04963, EC 2.3.1.179). Catalysed by 3-oxoacyl-[acyl-carrier-protein] synthase II: fabF.
(18) 3-Oxododecanoyl-[acp] => (3R)-3-Hydroxydodecanoyl-[acyl-carrier protein]. (3R)-3-Hydroxydodecanoyl-[acyl-carrier protein] + NADP+ <=> 3-Oxododecanoyl-[acp] + NADPH + H+ (R04964, EC 1.1.1.100). Catalysed by 3-oxoacyl-[acyl-carrier protein] reductase: fabG, L0P85_15495.
(19) (3R)-3-Hydroxydodecanoyl-[acyl-carrier protein] => trans-Dodec-2-enoyl-[acp]. (3R)-3-Hydroxydodecanoyl-[acyl-carrier protein] <=> trans-Dodec-2-enoyl-[acp] + H2O (R04965, EC 4.2.1.59). Catalysed by 3-hydroxyacyl-[acyl-carrier-protein] dehydratase: fabZ.
(20) trans-Dodec-2-enoyl-[acp] => Dodecanoyl-[acyl-carrier protein]. Dodecanoyl-[acyl-carrier protein] + NAD+ <=> trans-Dodec-2-enoyl-[acp] + NADH + H+ (R04724, EC 1.3.1.9). Catalysed by enoyl-[acyl-carrier protein] reductase / trans-2-enoyl-CoA reductase (NAD+): L0P85_15470; enoyl-[acyl-carrier protein] reductase II: fabK.
(21) Dodecanoyl-[acyl-carrier protein] + Malonyl-[acyl-carrier protein] => 3-Oxotetradecanoyl-[acp]. Dodecanoyl-[acyl-carrier protein] + Malonyl-[acyl-carrier protein] <=> 3-Oxotetradecanoyl-[acp] + CO2 + Acyl-carrier protein (R04726, EC 2.3.1.179). Catalysed by 3-oxoacyl-[acyl-carrier-protein] synthase II: fabF.
(22) 3-Oxotetradecanoyl-[acp] => (3R)-3-Hydroxytetradecanoyl-[acyl-carrier protein]. (3R)-3-Hydroxytetradecanoyl-[acyl-carrier protein] + NADP+ <=> 3-Oxotetradecanoyl-[acp] + NADPH + H+ (R04566, EC 1.1.1.100). Catalysed by 3-oxoacyl-[acyl-carrier protein] reductase: fabG, L0P85_15495.
(23) (3R)-3-Hydroxytetradecanoyl-[acyl-carrier protein] => trans-Tetradec-2-enoyl-[acp]. (3R)-3-Hydroxytetradecanoyl-[acyl-carrier protein] <=> trans-Tetradec-2-enoyl-[acp] + H2O (R04568, EC 4.2.1.59). Catalysed by 3-hydroxyacyl-[acyl-carrier-protein] dehydratase: fabZ.
(24) trans-Tetradec-2-enoyl-[acp] => Tetradecanoyl-[acp]. Tetradecanoyl-[acp] + NAD+ <=> trans-Tetradec-2-enoyl-[acp] + NADH + H+ (R04966, EC 1.3.1.9). Catalysed by enoyl-[acyl-carrier protein] reductase / trans-2-enoyl-CoA reductase (NAD+): L0P85_15470; enoyl-[acyl-carrier protein] reductase II: fabK.
(25) Tetradecanoyl-[acp] + Malonyl-[acyl-carrier protein] => 3-Oxohexadecanoyl-[acp]. Tetradecanoyl-[acp] + Malonyl-[acyl-carrier protein] <=> 3-Oxohexadecanoyl-[acp] + CO2 + Acyl-carrier protein (R04968, EC 2.3.1.179). Catalysed by 3-oxoacyl-[acyl-carrier-protein] synthase II: fabF.
(26) 3-Oxohexadecanoyl-[acp] => (3R)-3-Hydroxypalmitoyl-[acyl-carrier protein]. (3R)-3-Hydroxypalmitoyl-[acyl-carrier protein] + NADP+ <=> 3-Oxohexadecanoyl-[acp] + NADPH + H+ (R04543, EC 1.1.1.100). Catalysed by 3-oxoacyl-[acyl-carrier protein] reductase: fabG, L0P85_15495.
(27) (3R)-3-Hydroxypalmitoyl-[acyl-carrier protein] => trans-Hexadec-2-enoyl-[acp]. (3R)-3-Hydroxypalmitoyl-[acyl-carrier protein] <=> trans-Hexadec-2-enoyl-[acp] + H2O (R04544, EC 4.2.1.59). Catalysed by 3-hydroxyacyl-[acyl-carrier-protein] dehydratase: fabZ.
(28) trans-Hexadec-2-enoyl-[acp] => Hexadecanoyl-[acp]. Hexadecanoyl-[acp] + NAD+ <=> trans-Hexadec-2-enoyl-[acp] + NADH + H+ (R04969, EC 1.3.1.9). Catalysed by enoyl-[acyl-carrier protein] reductase / trans-2-enoyl-CoA reductase (NAD+): L0P85_15470; enoyl-[acyl-carrier protein] reductase II: fabK.

## Fatty acid biosynthesis, initiation (module M00082, complete in this genome)
(1) Acetyl-CoA => Malonyl-CoA. ATP + Acetyl-CoA + HCO3- <=> ADP + Orthophosphate + Malonyl-CoA (R00742, EC 6.4.1.2). Catalysed by acetyl-CoA carboxylase, biotin carboxylase subunit: L0P85_01845, L0P85_13710; acetyl-CoA carboxylase carboxyl transferase subunit alpha: L0P85_01855; acetyl-CoA carboxylase carboxyl transferase subunit beta: accD (L0P85_01850); acetyl-CoA carboxylase biotin carboxyl carrier protein: accB (L0P85_01835), accB (L0P85_13715).
(2) Malonyl-CoA => Malonyl-[acyl-carrier protein]. Malonyl-CoA + Acyl-carrier protein <=> CoA + Malonyl-[acyl-carrier protein] (R01626, EC 2.3.1.39). Catalysed by [acyl-carrier-protein] S-malonyltransferase: fabD (L0P85_01820).
(3) From the substrate of step 1: Acetyl-CoA => Acetyl-[acyl-carrier protein]. Reaction R01624.
(4) Acetyl-[acyl-carrier protein] + Malonyl-[acyl-carrier protein] => Acetoacetyl-[acp]. Reaction R04355 (fabF), as in step 1 of module M00083.
* Alternative to steps 3-4: Acetyl-CoA + Malonyl-[acyl-carrier protein] => Acetoacetyl-[acp]. Acetyl-CoA + Malonyl-[acyl-carrier protein] <=> Acetoacetyl-[acp] + CoA + CO2 (R10707, EC 2.3.1.180). Catalysed by 3-oxoacyl-[acyl-carrier-protein] synthase III: L0P85_01805.

## Further reactions
* Hexanoyl-CoA => trans-Hex-2-enoyl-CoA. Hexanoyl-CoA + FAD <=> trans-Hex-2-enoyl-CoA + FADH2 (R04751, EC 1.3.8.1). Catalysed by butyryl-CoA dehydrogenase: L0P85_01270.
* 3-Oxohexanoyl-CoA <=> Butanoyl-CoA + Acetyl-CoA. Acetyl-CoA + Butanoyl-CoA <=> CoA + 3-Oxohexanoyl-CoA (R01177, EC 2.3.1.9). Catalysed by acetyl-CoA C-acetyltransferase: L0P85_15490.
* Butanoyl-CoA <=> Crotonoyl-CoA. Butanoyl-CoA + FAD <=> FADH2 + Crotonoyl-CoA (R01175, EC 1.3.8.1). Catalysed by butyryl-CoA dehydrogenase: L0P85_01270.
* Acetoacetyl-CoA <=> Acetyl-CoA. 2 Acetyl-CoA <=> CoA + Acetoacetyl-CoA (R00238, EC 2.3.1.9). Catalysed by acetyl-CoA C-acetyltransferase: L0P85_15490.
* Hexadecanoyl-[acp] => 3-Oxostearoyl-[acp]. Hexadecanoyl-[acp] + Malonyl-[acyl-carrier protein] <=> 3-Oxostearoyl-[acp] + Acyl-carrier protein + CO2 (R07762, EC 2.3.1.179). Catalysed by 3-oxoacyl-[acyl-carrier-protein] synthase II: fabF.
* 3-Oxostearoyl-[acp] => (3R)-3-Hydroxyoctadecanoyl-[acyl-carrier protein]. 3-Oxostearoyl-[acp] + NADPH + H+ <=> (3R)-3-Hydroxyoctadecanoyl-[acyl-carrier protein] + NADP+ (R07763, EC 1.1.1.100). Catalysed by 3-oxoacyl-[acyl-carrier protein] reductase: fabG, L0P85_15495.
* (3R)-3-Hydroxyoctadecanoyl-[acyl-carrier protein] => (2E)-Octadecenoyl-[acp]. (3R)-3-Hydroxyoctadecanoyl-[acyl-carrier protein] <=> (2E)-Octadecenoyl-[acp] + H2O (R07764, EC 2.3.1.-, 4.2.1.-). Catalysed by 3-hydroxyacyl-[acyl-carrier-protein] dehydratase: fabZ.
* (2E)-Octadecenoyl-[acp] => Octadecanoyl-[acyl-carrier protein]. (2E)-Octadecenoyl-[acp] + NADH + H+ <=> Octadecanoyl-[acyl-carrier protein] + NAD+ (R07765, EC 1.3.1.9). Catalysed by enoyl-[acyl-carrier protein] reductase II: fabK.

## Modules complete in this genome
* Fatty acid biosynthesis, initiation (M00082)
* Fatty acid biosynthesis, elongation (M00083)
